Transport, Outer Membrane in Bacillus smithii DSM 4216
Subsystem of EMBL GEMs Bacillus smithii DSM 4216, a genome-scale metabolic model of Bacillus smithii DSM 4216. It holds 15 reactions and 1 gene.
The model file names no subsystems; reactions are grouped by the subsystem or pathway that their identifiers have in BiGG, VMH, KEGG or MetaCyc, so a group may be only a fragment of its pathway.

1. Ketogluconate transport via diffusion  extracellular to periplasm
   2-Dehydro-D-gluconate [extracellular space] <-> 2-Dehydro-D-gluconate [periplasm]

2. 3-methylbutanoic acid transport via diffusion (extracellular to periplasm)
   3-Methylbutanoic acid [extracellular space] <-> 3-Methylbutanoic acid [periplasm]
   Genes: motB [WP_048622718_1]

3. Butanol transport via diffusion (extracellular to periplasm)
   Butanol [extracellular space] <-> Butanol [periplasm]
   Genes: motB [WP_048622718_1]

4. Benzoate transport via diffusion (extracellular to periplasm)
   Benzoate [extracellular space] <-> Benzoate [periplasm]
   Genes: motB [WP_048622718_1]

5. Cromate transport via diffusion (extracellular to periplasm)
   Chromate [extracellular space] <-> Chromate [periplasm]
   Genes: motB [WP_048622718_1]

6. Fatty acid (dodecanoate) transport via facilitated irreversible diffusion (extracellular to periplasm)
   Dodecanoate (n-C12:0) [extracellular space] -> Dodecanoate (n-C12:0) [periplasm]

7. Guanine transport via diffusion (extracellular to periplasm)
   Guanine [extracellular space] <-> Guanine [periplasm]
   Genes: motB [WP_048622718_1]

8. Hexadecanoate transport via facilitated irreversible diffusion (extracellular to periplasm)
   Hexadecanoate (n-C16:0) [extracellular space] -> Hexadecanoate (n-C16:0) [periplasm]

9. 4-hydroxyphenylacetate transport via diffusion (extracellular to periplasm)
   4-Hydroxyphenylacetate [extracellular space] <-> 4-Hydroxyphenylacetate [periplasm]

10. Octadecanoate transport via facilitated irreversible diffusion (extracellular to periplasm)
   Octadecanoate (n-C18:0) [extracellular space] -> Octadecanoate (n-C18:0) [periplasm]

11. Oxalate:Formate antiporter (extracellular to periplasm)
   Oxalate [extracellular space] <-> Oxalate [periplasm]
   Genes: motB [WP_048622718_1]

12. Protoheme transport irreversible out via diffusion (periplasm to extracellular)
   Protoheme [periplasm] -> Protoheme [extracellular space]

13. Propanol transport via diffusion (extracellular to periplasm)
   1-Propanol [extracellular space] <-> 1-Propanol [periplasm]
   Genes: motB [WP_048622718_1]

14. Toluene  outer membrane porin transport
   Toluene [extracellular space] <-> Toluene [periplasm]
   Genes: motB [WP_048622718_1]

15. Tetradecenoate transport via facilitated irreversible diffusion (extracellular to periplasm)
   Tetradecenoate (n-C14:1) [extracellular space] -> Tetradecenoate (n-C14:1) [periplasm]